Selenoamino acid metabolism in an organism or community that the file does not name
Subsystem of SRR9220351.asm1 (Gibbons-Lab/2021_microbiome_course_data), a genome-scale metabolic model of an organism or community that the file does not name. It holds 4 reactions and 3 genes.
The model file names no subsystems; reactions are grouped by the subsystem or pathway that their identifiers have in BiGG, VMH, KEGG or MetaCyc, so a group may be only a fragment of its pathway.

reaction | equation | compartment | EC | gene rule | PMID
Selenate adenylyltransferase | ATP + H+ + Selenate => Adenylylselenate + Diphosphate | cytosol | 2.7.7.4 | k141_11_35 | -
Adenylyl-selenate kinase | Adenylylselenate + ATP => 3'-Phosphoadenylylselenate + ADP + H+ | cytosol | 2.7.1.25 | k141_11_35 | -
O3-Acetyl-L-serine acetate-lyase (adding hydrogen sulfide), cytosol | O-Acetyl-L-serine + Selenide => Acetate + Selenocysteine | cytosol | 2.5.1.47 | k141_43_49 | -
Selenocysteine lyase (nadph) | NADPH + Selenocysteine => L-Alanine + NADP+ + Selenide | cytosol | - | k141_33_64 | -

Genes: k141_43_49, k141_11_35, k141_33_64